AGORA2 Enterococcus faecium UAA724: Pentose phosphate pathway
Organism: Enterococcus faecium UAA724
25 reactions and 25 genes.

1. Deoxyribokinase (DRBK), EC 2.7.1.15
   ATP + 2-deoxy-D-ribose → 2-deoxy-D-ribose 5-phosphate(2-) + ADP + H+  (cytosol)
   Genes: SKI_RS13265

2. 2-Deoxy-D-ribose-5-phosphate acetaldehyde-lyase (DRPAr), EC 4.1.2.4
   2-deoxy-D-ribose 5-phosphate(2-) ⇌ Acetaldehyde + Glyceraldehyde 3-phosphate  (cytosol)
   Genes: SKI_RS04035

3. 2-dehydro-3-deoxy-D-gluconate-6-phosphate (EDA_R), EC 4.1.2.14
   2-Dehydro-3-deoxy-D-gluconate 6-phosphate ⇌ Glyceraldehyde 3-phosphate + Pyruvate  (cytosol)
   Genes: 1157462.3.258_1.peg

4. Transaldolase (TALA), EC 2.2.1.2
   Glyceraldehyde 3-phosphate + Sedoheptulose 7-phosphate ⇌ D-Erythrose 4-phosphate + D-Fructose 6-phosphate  (cytosol)
   Genes: 1157462.3.1678_41.peg

5. Sedoheptulose 1,7-bisphosphate D-glyceraldehyde-3-phosphate-lyase (FBA3), EC 4.1.2.13
   Sedoheptulose 1,7-bisphosphate ⇌ Dihydroxyacetone phosphate + D-Erythrose 4-phosphate  (cytosol)
   Genes: SKI_RS12840 or SKI_RS15260 or SKI_RS05885

6. Transketolase (TKT2), EC 2.2.1.1
   D-Erythrose 4-phosphate + D-xylulose 5-phosphate(2-) ⇌ D-Fructose 6-phosphate + Glyceraldehyde 3-phosphate  (cytosol)
   Genes: 1157462.3.1882_42.peg

7. Transketolase (TKT1), EC 2.2.1.1
   alpha-D-Ribose 5-phosphate + D-xylulose 5-phosphate(2-) ⇌ Glyceraldehyde 3-phosphate + Sedoheptulose 7-phosphate  (cytosol)
   Genes: 1157462.3.1882_42.peg

8. ATPSedoheptulose 7-phosphate 1-phosphotransferase (PFK_3), EC 2.7.1.11
   ATP + Sedoheptulose 7-phosphate → ADP + H+ + Sedoheptulose 1,7-bisphosphate  (cytosol)
   Genes: SKI_RS16325

9. 2-Deoxy-D-Ribose 1-Phosphate 1, 5-Phosphomutase Ec:5.4.2.7 (r0570)
   2-Deoxy-D-ribose 1-phosphate ⇌ 2-deoxy-D-ribose 5-phosphate(2-)  (cytosol)
   Genes: SKI_RS04065

10. beta-D-Glucose-6-phosphateNADP+ 1-oxoreductase (G6PBDH), EC 1.1.1.49
   beta-D-glucose 6-phosphate + NADP+ ⇌ 6-phospho-D-glucono-1,5-lactone + H+ + NADPH  (cytosol)
   Genes: 1157462.3.654_46.peg

11. 6-Phosphogluconolactonase (PGL), EC 3.1.1.31
   6-phospho-D-glucono-1,5-lactone + H2O → 6-Phospho-D-gluconate + H+  (cytosol)
   Genes: 1157462.3.2573_32.peg

12. Phosphogluconate Dehydrogenase (GND), EC 1.1.1.351, 1.1.1.44
   6-Phospho-D-gluconate + NADP+ → CO2 + NADPH + D-ribulose 5-phosphate(2-)  (cytosol)
   Genes: 1157462.3.1688_18.peg or 1157462.3.788_18.peg

13. Ribulose 5-Phosphate 3-Epimerase (RPE), EC 5.1.3.1
   D-ribulose 5-phosphate(2-) ⇌ D-xylulose 5-phosphate(2-)  (cytosol)
   Genes: SKI_RS12140 or SKI_RS14725

14. D-Xylulose 5-phosphate D-glyceraldehyde-3-phosphate-lyase (XU5PG3PL), EC 4.1.2.22
   phosphate + D-xylulose 5-phosphate(2-) → Acetyl phosphate + Glyceraldehyde 3-phosphate + H2O  (cytosol)
   Genes: SKI_RS08215

15. Ribose-5-Phosphate Isomerase (RPI), EC 5.3.1.6
   alpha-D-Ribose 5-phosphate ⇌ D-ribulose 5-phosphate(2-)  (cytosol)
   Genes: 1157462.3.95_39.peg

16. glucose 6-phosphate dehydrogenase (G6PDH2)
   D-Glucose 6-phosphate + NADP+ → 6-phospho-D-glucono-1,5-lactone + H+ + NADPH  (cytosol)
   Genes: 1157462.3.654_46.peg

17. gluconokinase (GNK), EC 2.7.1.12
   ATP + D-gluconate → 6-Phospho-D-gluconate + ADP + H+  (cytosol)
   Genes: SKI_RS11680

18. beta-D-Glucose:NAD+ 1-oxoreductase (GNOX), EC 1.1.1.47
   beta D-glucose + NAD+ ⇌ Gluconolactone + H+ + NADH  (cytosol)
   Genes: 1157462.3.1534_16.peg or 1157462.3.1714_16.peg

19. beta-D-Glucose:NADP+ 1-oxoreductase (GNOXy), EC 1.1.1.47
   beta D-glucose + NADP+ ⇌ Gluconolactone + H+ + NADPH  (cytosol)
   Genes: 1157462.3.1534_16.peg or 1157462.3.1714_16.peg

20. Phosphopentomutase (PPM), EC 5.4.2.-, 5.4.2.2, 5.4.2.7
   alpha-D-Ribose 1-phosphate ⇌ alpha-D-Ribose 5-phosphate  (cytosol)
   Genes: SKI_RS04065

21. Phosphoribosylpyrophosphate Synthetase (PRPPS), EC 2.7.6.1
   ATP + alpha-D-Ribose 5-phosphate ⇌ AMP + H+ + 5-Phospho-alpha-D-ribose 1-diphosphate  (cytosol)
   Genes: SKI_RS12060 or SKI_RS05525

22. Ribokinase (RBK), EC 2.7.1.15
   ATP + D-ribose → ADP + H+ + alpha-D-Ribose 5-phosphate  (cytosol)
   Genes: SKI_RS13265

23. D-Ribulokinase (RBK_D), EC 2.7.1.47
   ATP + D-ribulose → ADP + H+ + D-ribulose 5-phosphate(2-)  (cytosol)
   Genes: SKI_RS14035

24. L-ribulokinase (L-ribulose) (RBK_L1), EC 2.7.1.16
   ATP + L-Ribulose → ADP + H+ + L-Ribulose 5-phosphate  (cytosol)
   Genes: SKI_RS14035

25. Xylulokinase (XYLK), EC 2.7.1.17
   ATP + D-xylulose → ADP + H+ + D-xylulose 5-phosphate(2-)  (cytosol)
   Genes: SKI_RS11810